One subsystem of Path2Models BMID000000142036, a genome-scale metabolic model of Danio rerio: 4 reactions and 5 genes.
The model assigns no subsystems; reactions are grouped by the KEGG pathway of their KEGG reaction, so a group may be only a fragment of its pathway. Arrows are two-way because the pipeline did not curate directions.

1. S-Adenosyl-L-methionine:catechol O-methyltransferase, EC 2.1.1.6
   H(+) + S-adenosyl-L-homocysteine + 3-methoxytyramine <-> S-adenosyl-L-methionine + dopamine  (intracellular)
   Genes: comta or comtb
   KEGG R04301

2. 3,4-Dihydroxy-L-phenylalanine carboxy-lyase, EC 4.1.1.25, 4.1.1.28
   H(+) + L-dopa zwitterion <-> CO(2) + dopamine  (intracellular)
   Genes: ddc
   KEGG R02080

3. 1,2-Benzenediol:oxygen oxidoreductase, EC 1.10.3.1, 1.14.18.1
   dioxygen + 2 L-tyrosine zwitterion <-> 2 L-dopa zwitterion  (intracellular)
   Genes: tyr or th
   KEGG R00031, R00731

4. L-Tyrosine,L-dopa:oxygen oxidoreductase, EC 1.10.3.1, 1.14.18.1
   L-dopa zwitterion + dioxygen + L-tyrosine zwitterion <-> L-dopaquinone zwitterion + H2O + L-dopa zwitterion  (intracellular)
   Genes: tyr
   KEGG R02078

Subsystem: Betalain biosynthesis